# Vancomycin resistance - Bifidobacterium longum DJO10A
KEGG pathway blj01502
Organism: Bifidobacterium longum DJO10A (Prokaryotes > Bacteria > Actinomycetota > Bifidobacterium)
The steps and any description are KEGG's general ones. This genome's genes are matched to them by orthology.
Class: Human Diseases > Drug resistance: antimicrobial

Genes:
rfe1 (BLD_0178): UDP-N-acetylmuramyl pentapeptide phosphotransferase/UDP-N-acetylglucosamine-1-phosphate transferase [K01000; EC 2.7.8.13]
alr (BLD_0906): Alanine racemase [K01775; EC 5.1.1.1]
ddlA (BLD_1112): D-alanine-D-alanine ligase [K01921; EC 6.3.2.4]
murF (BLD_0177): UDP-N-acetylmuramyl pentapeptide synthase [K01929; EC 6.3.2.10]
murG (BLD_0181): UDP-N-acetylglucosamine transferase [K02563; EC 2.4.1.227]
